One subsystem of Path2Models BMID000000142363, a genome-scale metabolic model of Shewanella baltica OS117: 3 reactions and 2 genes.
The model assigns no subsystems; reactions are grouped by the KEGG pathway of their KEGG reaction, so a group may be only a fragment of its pathway. Arrows are two-way because the pipeline did not curate directions.

1. R08042, EC 1.-.-.-
   H2O + 2-hydroxylamino-4,6-dinitrotoluene + 2 NAD(+) <-> 2 H(+) + 2 NADH(2-) + 2,4,6-trinitrotoluene  (intracellular)
   Genes: Sbal117_0766 or Sbal117_3535
   KEGG R08042

2. R08017, EC 1.-.-.-
   2 H(+) + 2 NADH(2-) + 2,4,6-trinitrotoluene <-> 4-hydroxylamino-2,6-dinitrotoluene + H2O + 2 NAD(+)  (intracellular)
   Genes: Sbal117_0766 or Sbal117_3535
   KEGG R08017

3. R08014, EC 1.-.-.-, 1.7.1.-
   2 H(+) + 2,4,6-trinitrotoluene + 2 NADPH <-> 4-hydroxylamino-2,6-dinitrotoluene + H2O + 2 NADP(+)  (intracellular)
   Genes: Sbal117_0766 or Sbal117_3535
   KEGG R08014

Subsystem: Nitrotoluene degradation